One subsystem of 1232452.0 (lanl/friendlyNets), a genome-scale metabolic model of Clostridiales bacterium VE202-14: 7 reactions and 13 genes.
The model file names no subsystems; reactions are grouped by the subsystem or pathway that their identifiers have in BiGG, VMH, KEGG or MetaCyc, so a group may be only a fragment of its pathway.

1. (S)-methylmalonyl-CoA carboxy-lyase (propanoyl-CoA-forming), EC 4.1.1.41, 4.1.1.94, 7.2.4.3
   D-methylmalonyl-CoA + H+ -> Propionyl-CoA + CO2  (cytosol)
   Genes: MCX7951969.1

2. propanoyl-CoA:formate C-propanoyltransferase, EC 2.3.1.-, 2.3.1.54
   CoA + 2-Oxobutyrate <-> Formate + Propionyl-CoA  (cytosol)
   Genes: MCX7950646.1

3. propanoyl-CoA:phosphate propanoyltransferase, EC 2.3.1.-, 2.3.1.222, 2.3.1.8
   Phosphate + Propionyl-CoA <-> Propionyl phosphate + CoA  (cytosol)
   Genes: MCX7951740.1

4. glycerone-phosphate phosphate-lyase (methylglyoxal-forming), EC 4.2.3.3
   Glycerone-phosphate -> Phosphate + 2-Oxopropanal  (cytosol)
   Genes: MCX7951321.1

5. Propane-1,3-diol:NAD+ 1-oxidoreductase, EC 1.1.1.1, 1.1.1.202
   Propanal + NADH + H+ <-> Optal + NAD  (cytosol)
   Genes: MCX7950386.1 or MCX7951490.1 or MCX7950513.1 or MCX7950406.1

6. Acetoacetyl-CoA:acetate CoA-transferase, EC 2.8.3.-, 2.8.3.8
   Acetate + Acetoacetyl-CoA <-> Acetyl-CoA + Acetoacetate  (cytosol)
   Genes: MCX7950575.1 or MCX7950574.1

7. 2-oxobutanoate:ferredoxin 2-oxidoreductase (CoA-propanoylating), EC 1.2.7.1, 1.2.7.2
   CoA + 2-Oxobutyrate + 2 Oxidizedferredoxin -> CO2 + H+ + Propionyl-CoA + 2 Reducedferredoxin  (cytosol)
   Genes: MCX7951377.1 or MCX7951378.1 or MCX7951379.1

Subsystem: Propanoate metabolism